One subsystem of model_alt (HerbertYao/algal-pcFBA), a genome-scale metabolic model of Chlamydomonas reinhardtii: 9 reactions and 7 genes.

- 5-amino-1-(5-phospho-D-ribosyl)imidazole + S-Adenosyl-L-methionine + 4.2735 enzyme_AMPMPFL → 4-Amino-2-methyl-5-phosphomethylpyrimidine + Carbon monoxide + 5'-Deoxyadenosine + Formate + H+ + L-Methionine + 4.2735 enzyme_AMPMPFL_rev in the cytosol. 5-amino-1-(5-phospho-D-ribosyl)imidazole formate-lyase (decarboxylating), encoded by Cre05.g240850.t1.2.
- 4-Amino-2-methyl-5-phosphomethylpyrimidine + ATP + 4.2735 enzyme_AMPMPPT → ADP + 2-Methyl-4-amino-5-hydroxymethylpyrimidine diphosphate + 4.2735 enzyme_AMPMPPT_rev in the cytosol. ATP:4-amino-2-methyl-5-phosphomethylpyrimidine phosphotransferase, encoded by Cre08.g365600.t1.2.
- 2-Methyl-4-amino-5-hydroxymethylpyrimidine diphosphate + 2-(2-Carboxy-4-methylthiazol-5-yl)ethyl phosphate + 2 H+ + 4.2735 enzyme_AMPMPPMT → CO2 + Diphosphate + Thiamine monophosphate + 4.2735 enzyme_AMPMPPMT_rev in the cytosol. 2-Methyl-4-amino-5-hydroxymethylpyrimidine diphosphate 2-methyl-4-aminopyrimidine-5-methenyltransferase, encoded by Cre08.g365600.t1.2.
- L-Cysteine [mitochondria] + Glycine [mitochondria] + Nicotinamide adenine dinucleotide [mitochondria] + 4.2735 enzyme_TTS [cytosol] → ADP-5-ethyl-4-methylthiazole-2-carboxylate [mitochondria] + L-Alanine [mitochondria] + 3 H2O [mitochondria] + Nicotinamide [mitochondria] + 4.2735 enzyme_TTS_rev [cytosol]. Thiamine thiazole synthase, encoded by Cre04.g214150.t1.1.
- ADP-5-ethyl-4-methylthiazole-2-carboxylate [mitochondria] + H2O [mitochondria] + 4.2735 enzyme_ADPEMTCH [cytosol] → AMP [mitochondria] + 2-(2-Carboxy-4-methylthiazol-5-yl)ethyl phosphate [mitochondria] + 2 H+ [mitochondria] + 4.2735 enzyme_ADPEMTCH_rev [cytosol]. nudix hydrolase, encoded by Cre04.g214150.t1.1.
- ATP + 4-Methyl-5-(2'-hydroxyethyl)-thiazole + 4.2735 enzyme_MHETK → ADP + H+ + 4-Methyl-5-(2-phosphoethyl)thiazole + 4.2735 enzyme_MHETK_rev in the cytosol. hydroxyethylthiazole kinase, encoded by Cre06.g255350.t1.2.
- ATP + Thiamine + 4.2735 enzyme_TMDPT → AMP + H+ + Thiamine diphosphate + 4.2735 enzyme_TMDPT_rev in the cytosol. ATP:thiamine diphosphotransferase, encoded by Cre01.g040050.t1.1 or Cre13.g582201.t1.1.
- ATP + Thiamine diphosphate + 4.2735 enzyme_THMPPPT → ADP + Thiamine triphosphate + 4.2735 enzyme_THMPPPT_rev in the cytosol. ATP:thiamine-diphosphate phosphotransferase, encoded by Cre01.g040050.t1.1 or Cre13.g582201.t1.1.
- H2O + Thiamine diphosphate + 4.2735 enzyme_TMDPH → H+ + Phosphate + Thiamine monophosphate + 4.2735 enzyme_TMDPH_rev in the cytosol. Thiamin diphosphate phosphohydrolase, encoded by Cre16.g682050.t1.1.

Genes: Cre05.g240850.t1.2, Cre08.g365600.t1.2, Cre04.g214150.t1.1, Cre06.g255350.t1.2, Cre01.g040050.t1.1, Cre13.g582201.t1.1, Cre16.g682050.t1.1

Subsystem: Thiamine metabolism